Microbial metabolism in diverse environments - Devosia sp. D6-9
KEGG pathway devd01120
Organism: Devosia sp. D6-9 (Prokaryotes > Bacteria > Alphaproteobacteria > Devosia)
Projected from a reference pathway through KEGG orthologs, so not all of it need apply to this organism.
Only part of this genome's gene assignments is listed here.
Class: Pathway map

Pentose phosphate pathway, oxidative phase, glucose-6P => ribulose-5P (module M00006, complete in this genome):
1. beta-D-Glucose 6-phosphate <=> D-Glucono-1,5-lactone 6-phosphate. beta-D-Glucose 6-phosphate + NADP+ <=> D-Glucono-1,5-lactone 6-phosphate + NADPH + H+ (R02736, EC 1.1.1.363, 1.1.1.49). Catalysed by glucose-6-phosphate 1-dehydrogenase: zwf (GHV40_21395). Alternatively: beta-D-Glucose 6-phosphate + NAD+ <=> D-Glucono-1,5-lactone 6-phosphate + NADH + H+ (R10907, EC 1.1.1.363). Catalysed by glucose-6-phosphate 1-dehydrogenase: zwf.
2. D-Glucono-1,5-lactone 6-phosphate <=> 6-Phospho-D-gluconate. D-Glucono-1,5-lactone 6-phosphate + H2O <=> 6-Phospho-D-gluconate (R02035, EC 3.1.1.31). Catalysed by 6-phosphogluconolactonase: pgl (GHV40_21400); 6-phosphogluconolactonase: GHV40_14530.
3. 6-Phospho-D-gluconate <=> D-Ribulose 5-phosphate. 6-Phospho-D-gluconate + NADP+ <=> D-Ribulose 5-phosphate + CO2 + NADPH + H+ (R01528, EC 1.1.1.44). Catalysed by 6-phosphogluconate dehydrogenase: gndA (GHV40_08715). Alternatively: 6-Phospho-D-gluconate + NAD+ <=> D-Ribulose 5-phosphate + CO2 + NADH + H+ (R10221, EC 1.1.1.343). Catalysed by 6-phosphogluconate dehydrogenase: gndA.

Pentose phosphate pathway, non-oxidative phase, fructose-6P => ribose-5P (module M00007, complete in this genome):
1. D-Fructose 6-phosphate + D-Glyceraldehyde 3-phosphate <=> D-Erythrose 4-phosphate + D-Xylulose 5-phosphate (R01067, EC 2.2.1.1). Catalysed by transketolase: tkt (GHV40_04295).
2. D-Erythrose 4-phosphate + D-Fructose 6-phosphate <=> Sedoheptulose 7-phosphate + D-Glyceraldehyde 3-phosphate. Sedoheptulose 7-phosphate + D-Glyceraldehyde 3-phosphate <=> D-Erythrose 4-phosphate + D-Fructose 6-phosphate (R08575, EC 2.2.1.2). Catalysed by transaldolase: fsa (GHV40_17120).
3. Sedoheptulose 7-phosphate + D-Glyceraldehyde 3-phosphate <=> D-Ribose 5-phosphate + D-Xylulose 5-phosphate (R01641, EC 2.2.1.1). Catalysed by transketolase: tkt.
4. D-Xylulose 5-phosphate <=> D-Ribulose 5-phosphate. D-Ribulose 5-phosphate <=> D-Xylulose 5-phosphate (R01529, EC 5.1.3.1). Catalysed by ribulose-phosphate 3-epimerase: GHV40_08630.
5. D-Ribulose 5-phosphate <=> D-Ribose 5-phosphate. D-Ribose 5-phosphate <=> D-Ribulose 5-phosphate (R01056, EC 5.3.1.6). Catalysed by ribose 5-phosphate isomerase A: rpiA (GHV40_15565).

Entner-Doudoroff pathway, glucose-6P => glyceraldehyde-3P + pyruvate (module M00008, complete in this genome):
1. beta-D-Glucose 6-phosphate <=> D-Glucono-1,5-lactone 6-phosphate. Reaction R02736 (zwf), as in step 1 of module M00006.
2. D-Glucono-1,5-lactone 6-phosphate <=> 6-Phospho-D-gluconate. Reaction R02035 (pgl, GHV40_14530), as in step 2 of module M00006.
3. 6-Phospho-D-gluconate <=> 2-Dehydro-3-deoxy-6-phospho-D-gluconate. 6-Phospho-D-gluconate <=> 2-Dehydro-3-deoxy-6-phospho-D-gluconate + H2O (R02036, EC 4.2.1.12). Catalysed by phosphogluconate dehydratase: GHV40_21405.
4. 2-Dehydro-3-deoxy-6-phospho-D-gluconate <=> D-Glyceraldehyde 3-phosphate + Pyruvate (R05605, EC 4.1.2.14). Catalysed by 2-dehydro-3-deoxyphosphogluconate aldolase / (4S)-4-hydroxy-2-oxoglutarate aldolase: eda (GHV40_03910).

Reductive pentose phosphate cycle (Calvin cycle) (module M00165, partly present):
1. CO2 + D-Ribulose 1,5-bisphosphate <=> 3-Phospho-D-glycerate. Reaction R00024.
2. 3-Phospho-D-glycerate <=> 3-Phospho-D-glyceroyl phosphate. ATP + 3-Phospho-D-glycerate <=> ADP + 3-Phospho-D-glyceroyl phosphate (R01512, EC 2.7.2.3). Catalysed by phosphoglycerate kinase: pgk (GHV40_04285), pgk (GHV40_15355).
3. 3-Phospho-D-glyceroyl phosphate <=> D-Glyceraldehyde 3-phosphate. D-Glyceraldehyde 3-phosphate + Orthophosphate + NAD+ <=> 3-Phospho-D-glyceroyl phosphate + NADH + H+ (R01061, EC 1.2.1.12). Catalysed by glyceraldehyde 3-phosphate dehydrogenase (phosphorylating): gap (GHV40_04290).
4. D-Glyceraldehyde 3-phosphate <=> Glycerone phosphate (R01015, EC 5.3.1.1). Catalysed by triosephosphate isomerase (TIM): GHV40_12440.
5. D-Glyceraldehyde 3-phosphate + Glycerone phosphate <=> D-Fructose 1,6-bisphosphate. D-Fructose 1,6-bisphosphate <=> Glycerone phosphate + D-Glyceraldehyde 3-phosphate (R01068, EC 4.1.2.13). Catalysed by fructose-bisphosphate aldolase, class II: fba (GHV40_15350).
6. D-Fructose 1,6-bisphosphate <=> D-Fructose 6-phosphate. D-Fructose 1,6-bisphosphate + H2O <=> D-Fructose 6-phosphate + Orthophosphate (R00762, EC 3.1.3.11). Catalysed by fructose-1,6-bisphosphatase II / sedoheptulose-1,7-bisphosphatase: glpX (GHV40_12775).
7. D-Fructose 6-phosphate + D-Glyceraldehyde 3-phosphate <=> D-Erythrose 4-phosphate + D-Xylulose 5-phosphate. Reaction R01067 (tkt), as in step 1 of module M00007.
8. D-Erythrose 4-phosphate + Glycerone phosphate <=> Sedoheptulose 1,7-bisphosphate. Sedoheptulose 1,7-bisphosphate <=> Glycerone phosphate + D-Erythrose 4-phosphate (R01829, EC 4.1.2.13). Catalysed by fructose-bisphosphate aldolase, class II: fba.
9. From the product of step 7: D-Erythrose 4-phosphate + D-Fructose 6-phosphate <=> Sedoheptulose 7-phosphate + D-Glyceraldehyde 3-phosphate. Reaction R08575 (fsa), as in step 2 of module M00007.
10. From the product of step 8: Sedoheptulose 1,7-bisphosphate <=> Sedoheptulose 7-phosphate. Sedoheptulose 1,7-bisphosphate + H2O <=> Sedoheptulose 7-phosphate + Orthophosphate (R01845, EC 3.1.3.11, 3.1.3.37). Catalysed by fructose-1,6-bisphosphatase II / sedoheptulose-1,7-bisphosphatase: glpX.
11. Sedoheptulose 7-phosphate + D-Glyceraldehyde 3-phosphate <=> D-Ribose 5-phosphate + D-Xylulose 5-phosphate. Reaction R01641 (tkt), as in step 3 of module M00007.
12. D-Ribose 5-phosphate <=> D-Ribulose 5-phosphate. Reaction R01056 (rpiA), as in step 5 of module M00007.
13. From the product of step 11: D-Xylulose 5-phosphate <=> D-Ribulose 5-phosphate. Reaction R01529 (GHV40_08630), as in step 4 of module M00007.
14. D-Ribulose 5-phosphate <=> D-Ribulose 1,5-bisphosphate. Reaction R01523.

Reductive citrate cycle (Arnon-Buchanan cycle) (module M00173, partly present):
1. Acetyl-CoA <=> Pyruvate. Reaction R01196 or R10866.
2. Pyruvate <=> Phosphoenolpyruvate. Reaction R00199 or R00206.
3. Phosphoenolpyruvate <=> Oxaloacetate. Reaction R00345.
Alternative to steps 2-3: Pyruvate <=> Oxaloacetate. ATP + Pyruvate + HCO3- <=> ADP + Orthophosphate + Oxaloacetate (R00344, EC 6.4.1.1). Catalysed by pyruvate carboxylase: pyc (GHV40_01830).
4. Oxaloacetate <=> (S)-Malate. (S)-Malate + NAD+ <=> Oxaloacetate + NADH + H+ (R00342, EC 1.1.1.37). Catalysed by malate dehydrogenase: mdh (GHV40_01435).
5. (S)-Malate <=> Fumarate. (S)-Malate <=> Fumarate + H2O (R01082, EC 4.2.1.2). Catalysed by fumarate hydratase, class II: fumC (GHV40_01880).
6. Fumarate <=> Succinate. Quinone + Succinate <=> Hydroquinone + Fumarate (R02164, EC 1.3.5.1). Catalysed by succinate dehydrogenase flavoprotein subunit: GHV40_01400; succinate dehydrogenase iron-sulfur subunit: sdhB (GHV40_01415); succinate dehydrogenase cytochrome b subunit: sdhC (GHV40_01390); succinate dehydrogenase membrane anchor subunit: sdhD (GHV40_01395).
7. Succinate <=> Succinyl-CoA. ATP + Succinate + CoA <=> ADP + Orthophosphate + Succinyl-CoA (R00405, EC 6.2.1.5). Catalysed by succinyl-CoA synthetase alpha subunit: sucD (GHV40_01450); succinyl-CoA synthetase beta subunit: sucC (GHV40_01440).
8. Succinyl-CoA <=> 2-Oxoglutarate. Reaction R01197.
9. 2-Oxoglutarate <=> Isocitrate. Isocitrate + NADP+ <=> 2-Oxoglutarate + CO2 + NADPH + H+ (R00267, EC 1.1.1.42). Catalysed by isocitrate dehydrogenase: GHV40_08455.
10. Isocitrate <=> cis-Aconitate. Isocitrate <=> cis-Aconitate + H2O (R01900, EC 4.2.1.3). Catalysed by aconitate hydratase A / 2-methylisocitrate dehydratase: acnA (GHV40_02480).
11. cis-Aconitate <=> Citrate. Citrate <=> cis-Aconitate + H2O (R01325, EC 4.2.1.3). Catalysed by aconitate hydratase A / 2-methylisocitrate dehydratase: acnA.
12. Citrate <=> (3S)-Citryl-CoA. Reaction R01322.
13. (3S)-Citryl-CoA <=> Oxaloacetate + Acetyl-CoA. Reaction R00354.

Further reactions:
Acetyl-CoA <=> Malonyl-CoA. ATP + Acetyl-CoA + HCO3- <=> ADP + Orthophosphate + Malonyl-CoA (R00742, EC 6.4.1.2). Catalysed by acetyl-CoA carboxylase, biotin carboxylase subunit: accC (GHV40_10610); acetyl-CoA carboxylase biotin carboxyl carrier protein: accB (GHV40_10615).
3-Hydroxypropionyl-CoA <=> Propenoyl-CoA. 3-Hydroxypropionyl-CoA <=> Propenoyl-CoA + H2O (R03045, EC 4.2.1.17). Catalysed by 3-hydroxyacyl-CoA dehydrogenase / enoyl-CoA hydratase / 3-hydroxybutyryl-CoA epimerase: GHV40_04175.
(S)-Methylmalonyl-CoA <=> (R)-Methylmalonyl-CoA. (R)-Methylmalonyl-CoA <=> (S)-Methylmalonyl-CoA (R02765, EC 5.1.99.1). Catalysed by methylmalonyl-CoA/ethylmalonyl-CoA epimerase: mce (GHV40_06220).
(R)-Methylmalonyl-CoA <=> Succinyl-CoA (R00833, EC 5.4.99.2). Catalysed by methylmalonyl-CoA mutase: scpA (GHV40_06215).
Crotonoyl-CoA <=> (S)-3-Hydroxybutanoyl-CoA. (S)-3-Hydroxybutanoyl-CoA <=> Crotonoyl-CoA + H2O (R03026, EC 4.2.1.17). Catalysed by 3-hydroxyacyl-CoA dehydrogenase / enoyl-CoA hydratase / 3-hydroxybutyryl-CoA epimerase: GHV40_04175.
(S)-3-Hydroxybutanoyl-CoA <=> Acetoacetyl-CoA. (S)-3-Hydroxybutanoyl-CoA + NAD+ <=> Acetoacetyl-CoA + NADH + H+ (R01975, EC 1.1.1.35). Catalysed by 3-hydroxyacyl-CoA dehydrogenase / enoyl-CoA hydratase / 3-hydroxybutyryl-CoA epimerase: GHV40_04175.
Catechol <=> 2-Hydroxymuconate semialdehyde. Catechol + Oxygen <=> 2-Hydroxymuconate semialdehyde (R00816, EC 1.13.11.2). Catalysed by catechol 2,3-dioxygenase: GHV40_18585.
4-Methylcatechol <=> 2-Hydroxy-5-methyl-cis,cis-muconic semialdehyde. 4-Methylcatechol + Oxygen <=> 2-Hydroxy-5-methyl-cis,cis-muconic semialdehyde (R05295, EC 1.13.11.2). Catalysed by catechol 2,3-dioxygenase: GHV40_18585.
(2S)-Ethylmalonyl-CoA <=> (2R)-Ethylmalonyl-CoA (R09979, EC 5.1.99.1). Catalysed by methylmalonyl-CoA/ethylmalonyl-CoA epimerase: mce.
Oxaloacetate + Acetyl-CoA <=> Citrate. Citrate + CoA <=> Acetyl-CoA + H2O + Oxaloacetate (R00351, EC 2.3.3.1). Catalysed by citrate synthase: GHV40_11345.
Isocitrate <=> Oxalosuccinate. Isocitrate + NADP+ <=> Oxalosuccinate + NADPH + H+ (R01899, EC 1.1.1.42). Catalysed by isocitrate dehydrogenase: GHV40_08455.
Oxalosuccinate <=> 2-Oxoglutarate. Oxalosuccinate <=> 2-Oxoglutarate + CO2 (R00268, EC 1.1.1.42). Catalysed by isocitrate dehydrogenase: GHV40_08455.
2-Oxoglutarate <=> L-Glutamate. L-Glutamate + NADP+ + H2O <=> 2-Oxoglutarate + Ammonia + NADPH + H+ (R00248, EC 1.4.1.13). Catalysed by glutamate synthase (NADPH) large chain: gltB (GHV40_04045); glutamate synthase (NADPH) small chain: gltD (GHV40_04040).
5-Aminopentanoate <=> 5-Oxopentanoate. 5-Aminopentanoate + 2-Oxoglutarate <=> 5-Oxopentanoate + L-Glutamate (R02274, EC 2.6.1.48). Catalysed by 4-aminobutyrate aminotransferase / (S)-3-amino-2-methylpropionate transaminase / 5-aminovalerate transaminase: gabT (GHV40_02650).
(S)-2-Hydroxyglutarate <=> 2-Oxoglutarate. (S)-2-Hydroxyglutarate + Quinone <=> 2-Oxoglutarate + Hydroquinone (R12217, EC 1.1.5.13). Catalysed by (S)-2-hydroxyglutarate dehydrogenase: lhgO (GHV40_12705).
L-Lysine <=> D-Lysine (R00460, EC 5.1.1.10). Catalysed by amino-acid racemase: GHV40_02160.
5-Carboxy-2-pentenoyl-CoA <=> (3S)-3-Hydroxyadipyl-CoA. 5-Carboxy-2-pentenoyl-CoA + H2O <=> (3S)-3-Hydroxyadipyl-CoA (R06942, EC 4.2.1.17). Catalysed by 3-hydroxyacyl-CoA dehydrogenase / enoyl-CoA hydratase / 3-hydroxybutyryl-CoA epimerase: GHV40_04175.
(3S)-3-Hydroxyadipyl-CoA <=> 3-Oxoadipyl-CoA. (3S)-3-Hydroxyadipyl-CoA + NAD+ <=> 3-Oxoadipyl-CoA + NADH + H+ (R06941, EC 1.1.1.35). Catalysed by 3-hydroxyacyl-CoA dehydrogenase / enoyl-CoA hydratase / 3-hydroxybutyryl-CoA epimerase: GHV40_04175.
3-Oxoadipyl-CoA <=> Succinyl-CoA. Succinyl-CoA + Acetyl-CoA <=> CoA + 3-Oxoadipyl-CoA (R00829, EC 2.3.1.174). Catalysed by 3-oxoadipyl-CoA thiolase: pcaF (GHV40_11990).
Acetate <=> Acetyl-CoA. ATP + Acetate + CoA <=> AMP + Diphosphate + Acetyl-CoA (R00235, EC 6.2.1.1). Catalysed by acetyl-CoA synthetase: acs (GHV40_08075).
10-Formyltetrahydrofolate <=> 5,10-Methenyltetrahydrofolate. 5,10-Methenyltetrahydrofolate + H2O <=> 10-Formyltetrahydrofolate + H+ (R01655, EC 3.5.4.9). Catalysed by methylenetetrahydrofolate dehydrogenase (NADP+) / methenyltetrahydrofolate cyclohydrolase: folD (GHV40_11555).
5,10-Methenyltetrahydrofolate <=> 5,10-Methylenetetrahydrofolate. 5,10-Methylenetetrahydrofolate + NADP+ <=> 5,10-Methenyltetrahydrofolate + NADPH (R01220, EC 1.5.1.5). Catalysed by methylenetetrahydrofolate dehydrogenase (NADP+) / methenyltetrahydrofolate cyclohydrolase: folD.
5,10-Methylenetetrahydrofolate <=> 5-Methyltetrahydrofolate. 5-Methyltetrahydrofolate + NAD+ <=> 5,10-Methylenetetrahydrofolate + NADH + H+ (R07168, EC 1.5.1.54). Catalysed by methylenetetrahydrofolate reductase (NADH): metF (GHV40_07365).
(2R)-3-Sulfolactate <=> 3-Sulfopyruvate. (2R)-3-Sulfolactate + NAD+ <=> 3-Sulfopyruvate + NADH + H+ (R07136, EC 1.1.1.37). Catalysed by malate dehydrogenase: mdh.
2-Hydroxy-5-carboxymethylmuconate semialdehyde <=> 5-Carboxymethyl-2-hydroxymuconate. 2-Hydroxy-5-carboxymethylmuconate semialdehyde + NAD+ + H2O <=> 5-Carboxymethyl-2-hydroxymuconate + NADH + H+ (R04418, EC 1.1.1.312, 1.2.1.60). Catalysed by 5-carboxymethyl-2-hydroxymuconic-semialdehyde dehydrogenase: hpaE (GHV40_14950); 2-hydroxy-4-carboxymuconate semialdehyde hemiacetal dehydrogenase: GHV40_04930.
D-Galacturonate <=> D-Tagaturonate (R01983, EC 5.3.1.12). Catalysed by glucuronate isomerase: uxaC (GHV40_16405).
3-Oxopropanoate <=> Acetyl-CoA. 3-Oxopropanoate + CoA + NAD+ <=> Acetyl-CoA + CO2 + NADH + H+ (R00705, EC 1.2.1.18, 1.2.1.27). Catalysed by malonate-semialdehyde dehydrogenase (acetylating) / methylmalonate-semialdehyde dehydrogenase: mmsA (GHV40_00365).
3-Oxopropanoate <=> Acetyl-CoA. 3-Oxopropanoate + CoA + NADP+ <=> Acetyl-CoA + CO2 + NADPH + H+ (R00706, EC 1.2.1.18). Catalysed by malonate-semialdehyde dehydrogenase (acetylating) / methylmalonate-semialdehyde dehydrogenase: mmsA.
Oxaloacetate <=> Phosphoenolpyruvate. ATP + Oxaloacetate <=> ADP + Phosphoenolpyruvate + CO2 (R00341, EC 4.1.1.49). Catalysed by phosphoenolpyruvate carboxykinase (ATP): GHV40_20970.
(S)-Malate <=> Pyruvate + CO2. (S)-Malate + NADP+ <=> Pyruvate + CO2 + NADPH + H+ (R00216, EC 1.1.1.40). Catalysed by malate dehydrogenase (oxaloacetate-decarboxylating)(NADP+): GHV40_09640.
Sulfate <=> Adenylyl sulfate. ATP + Sulfate <=> Diphosphate + Adenylyl sulfate (R00529, EC 2.7.7.4). Catalysed by bifunctional enzyme CysN/CysC: cysN (GHV40_10950); sulfate adenylyltransferase subunit 2: cysD (GHV40_10945).
Adenylyl sulfate <=> 3'-Phosphoadenylyl sulfate. ATP + Adenylyl sulfate <=> ADP + 3'-Phosphoadenylyl sulfate (R00509, EC 2.7.1.25). Catalysed by bifunctional enzyme CysN/CysC: cysN.
2-Oxo-2,3-dihydrofuran-5-acetate <=> 3-Oxoadipate. 2-Oxo-2,3-dihydrofuran-5-acetate + H2O <=> 3-Oxoadipate (R02991, EC 3.1.1.24). Catalysed by 3-oxoadipate enol-lactonase: pcaD (GHV40_12020).
Methanol <=> Formaldehyde. Methanol + 2 Ferricytochrome cL <=> Formaldehyde + 2 Ferrocytochrome cL + 2 H+ (R01146, EC 1.1.2.10). Catalysed by lanthanide-dependent methanol dehydrogenase: GHV40_10295.
(Z)-But-2-ene-1,2,3-tricarboxylate <=> (2S,3R)-3-Hydroxybutane-1,2,3-tricarboxylate. (2S,3R)-3-Hydroxybutane-1,2,3-tricarboxylate <=> (Z)-But-2-ene-1,2,3-tricarboxylate + H2O (R04425, EC 4.2.1.99). Catalysed by aconitate hydratase A / 2-methylisocitrate dehydratase: acnA.
(S)-Malate <=> Glyoxylate. (S)-Malate + CoA <=> Acetyl-CoA + H2O + Glyoxylate (R00472, EC 2.3.3.9). Catalysed by malate synthase: GHV40_17820.
Pyruvate <=> Phosphoenolpyruvate. ATP + Pyruvate <=> ADP + Phosphoenolpyruvate (R00200, EC 2.7.1.40). Catalysed by pyruvate kinase: pyk (GHV40_21485).
Pyruvate <=> Acetyl-CoA. Pyruvate + CoA + NAD+ <=> Acetyl-CoA + CO2 + NADH + H+ (R00209, EC 1.2.1.104). Catalysed by pyruvate dehydrogenase E1 component subunit alpha: pdhA (GHV40_12190).
L-Glutamate <=> L-Glutamine. 2 L-Glutamate + NADP+ <=> L-Glutamine + 2-Oxoglutarate + NADPH + H+ (R00114, EC 1.4.1.13). Catalysed by glutamate synthase (NADPH) large chain: gltB; glutamate synthase (NADPH) small chain: gltD.
2-Oxoglutarate <=> Succinyl-CoA. 2-Oxoglutarate + CoA + NAD+ <=> Succinyl-CoA + CO2 + NADH + H+ (R08549, EC 1.2.1.105). Catalysed by 2-oxoglutarate dehydrogenase E1 component: GHV40_01455; 2-oxoglutarate dehydrogenase E2 component (dihydrolipoamide succinyltransferase): odhB (GHV40_01460).
4-Aminobutanoate <=> Succinate semialdehyde. 4-Aminobutanoate + 2-Oxoglutarate <=> Succinate semialdehyde + L-Glutamate (R01648, EC 2.6.1.19). Catalysed by 4-aminobutyrate aminotransferase / (S)-3-amino-2-methylpropionate transaminase / 5-aminovalerate transaminase: gabT.
5-Aminolevulinate <=> Porphobilinogen. 2 5-Aminolevulinate <=> Porphobilinogen + 2 H2O (R00036, EC 4.2.1.24). Catalysed by porphobilinogen synthase: hemB (GHV40_13010).
Porphobilinogen <=> Hydroxymethylbilane. 4 Porphobilinogen + H2O <=> Hydroxymethylbilane + 4 Ammonia (R00084, EC 2.5.1.61). Catalysed by hydroxymethylbilane synthase: hemC (GHV40_01645).
Uroporphyrinogen III <=> Precorrin 2. 2 S-Adenosyl-L-methionine + Uroporphyrinogen III <=> 2 S-Adenosyl-L-homocysteine + Precorrin 2 (R03194, EC 2.1.1.107). Catalysed by uroporphyrin-III C-methyltransferase / precorrin-2 dehydrogenase / sirohydrochlorin ferrochelatase: cobA (GHV40_08150); uroporphyrin-III C-methyltransferase: cobA (GHV40_21360).
Precorrin 2 <=> Sirohydrochlorin. Precorrin 2 + NAD+ <=> Sirohydrochlorin + NADH + H+ (R03947, EC 1.3.1.76). Catalysed by uroporphyrin-III C-methyltransferase / precorrin-2 dehydrogenase / sirohydrochlorin ferrochelatase: cobA.
Isocitrate <=> Glyoxylate. Isocitrate <=> Succinate + Glyoxylate (R00479, EC 4.1.3.1). Catalysed by isocitrate/methylisocitrate lyase: aceA (GHV40_19370).
D-Ribose 5-phosphate <=> 5-Phospho-alpha-D-ribose 1-diphosphate. ATP + D-Ribose 5-phosphate <=> AMP + 5-Phospho-alpha-D-ribose 1-diphosphate (R01049, EC 2.7.6.1). Catalysed by ribose-phosphate pyrophosphokinase: prs (GHV40_06390), prs (GHV40_15580).
L-Serine <=> O-Acetyl-L-serine. L-Serine + Acetyl-CoA <=> O-Acetyl-L-serine + CoA (R00586, EC 2.3.1.30). Catalysed by serine O-acetyltransferase: cysE (GHV40_08740).
3,4-Dihydroxybenzoate <=> 3-Carboxy-cis,cis-muconate. 3,4-Dihydroxybenzoate + Oxygen <=> 3-Carboxy-cis,cis-muconate (R01631, EC 1.13.11.3). Catalysed by protocatechuate 3,4-dioxygenase, alpha subunit: pcaG (GHV40_12005); protocatechuate 3,4-dioxygenase, beta subunit: pcaH (GHV40_12010).
4-Hydroxybenzoate <=> 3,4-Dihydroxybenzoate. 4-Hydroxybenzoate + Oxygen + NADPH + H+ <=> 3,4-Dihydroxybenzoate + NADP+ + H2O (R01298, EC 1.14.13.2). Catalysed by p-hydroxybenzoate 3-monooxygenase: pobA (GHV40_11980).
2,3-Dihydroxytoluene <=> 2-Hydroxy-6-keto-2,4-heptadienoate. 2,3-Dihydroxytoluene + Oxygen <=> 2-Hydroxy-6-keto-2,4-heptadienoate (R04089, EC 1.13.11.2). Catalysed by catechol 2,3-dioxygenase: GHV40_18585.
S-(Hydroxymethyl)glutathione <=> S-Formylglutathione. S-(Hydroxymethyl)glutathione + NAD+ <=> S-Formylglutathione + NADH + H+ (R06983, EC 1.1.1.284). Catalysed by S-(hydroxymethyl)glutathione dehydrogenase / alcohol dehydrogenase: GHV40_04515.
S-Formylglutathione <=> Formate. S-Formylglutathione + H2O <=> Formate + Glutathione (R00527, EC 3.1.2.12). Catalysed by S-formylglutathione hydrolase: fghA (GHV40_04520).
D-Gluconic acid <=> 6-Phospho-D-gluconate. ATP + D-Gluconic acid <=> ADP + 6-Phospho-D-gluconate (R01737, EC 2.7.1.12). Catalysed by gluconokinase: GHV40_08705.
2-Hydroxy-5-carboxymethylmuconate semialdehyde <=> 5-Carboxymethyl-2-hydroxymuconate. 2-Hydroxy-5-carboxymethylmuconate semialdehyde + NADP+ + H2O <=> 5-Carboxymethyl-2-hydroxymuconate + NADPH + H+ (R04419, EC 1.1.1.312). Catalysed by 2-hydroxy-4-carboxymuconate semialdehyde hemiacetal dehydrogenase: GHV40_04930.
2-Oxohept-3-enedioate <=> 2,4-Dihydroxyhept-2-enedioate. 2-Oxohept-3-enedioate + H2O <=> 2,4-Dihydroxyhept-2-enedioate (R04132, EC 4.2.1.-). Catalysed by 2-oxo-hept-3-ene-1,7-dioate hydratase: hpaH (GHV40_14975).
3-Hydroxypimeloyl-CoA <=> 3-Oxopimeloyl-CoA. 3-Hydroxypimeloyl-CoA + NAD+ <=> 3-Oxopimeloyl-CoA + NADH + H+ (R05305, EC 1.1.1.35). Catalysed by 3-hydroxyacyl-CoA dehydrogenase / enoyl-CoA hydratase / 3-hydroxybutyryl-CoA epimerase: GHV40_04175.
5-Hydroxyisourate <=> 5-Hydroxy-2-oxo-4-ureido-2,5-dihydro-1H-imidazole-5-carboxylate. 5-Hydroxyisourate + H2O <=> 5-Hydroxy-2-oxo-4-ureido-2,5-dihydro-1H-imidazole-5-carboxylate (R06601, EC 3.5.2.17). Catalysed by 5-hydroxyisourate hydrolase: uraH (GHV40_06065).
(S)-Allantoin <=> Allantoate. (S)-Allantoin + H2O <=> Allantoate (R02425, EC 3.5.2.5). Catalysed by allantoinase: puuE (GHV40_06060), puuE (GHV40_17795).
Urea <=> HCO3- + Ammonia. Urea + 2 H2O <=> HCO3- + 2 Ammonia (R13420, EC 3.5.1.5). Catalysed by urease subunit alpha: ureC (GHV40_07225).
3'-Phosphoadenylyl sulfate <=> Adenylyl sulfate. 3'-Phosphoadenylyl sulfate + H2O <=> Adenylyl sulfate + Orthophosphate (R00508, EC 3.1.3.7). Catalysed by 3'(2'), 5'-bisphosphate nucleotidase: cysQ (GHV40_15450).
O-Succinyl-L-homoserine + Hydrogen sulfide <=> L-Homocysteine + Succinate (R01288, EC 2.5.1.-). Catalysed by O-succinylhomoserine sulfhydrylase: metZ (GHV40_17965).
D-Glucose 1-phosphate <=> UDP-glucose. UTP + D-Glucose 1-phosphate <=> Diphosphate + UDP-glucose (R00289, EC 2.7.7.9). Catalysed by UTP--glucose-1-phosphate uridylyltransferase: galU (GHV40_02200), galU (GHV40_04010).
O-Phospho-L-serine <=> L-Serine. O-Phospho-L-serine + H2O <=> L-Serine + Orthophosphate (R00582, EC 3.1.3.3). Catalysed by phosphoserine phosphatase: serB (GHV40_07775).
Ethanol <=> Acetaldehyde. Ethanol + NAD+ <=> Acetaldehyde + NADH + H+ (R00754, EC 1.1.1.1). Catalysed by S-(hydroxymethyl)glutathione dehydrogenase / alcohol dehydrogenase: GHV40_04515.
D-Fructose 1-phosphate <=> Glycerone phosphate. D-Fructose 1-phosphate <=> Glycerone phosphate + D-Glyceraldehyde (R02568, EC 4.1.2.13). Catalysed by fructose-bisphosphate aldolase, class II: fba.
myo-Inositol <=> 2,4,6/3,5-Pentahydroxycyclohexanone. myo-Inositol + NAD+ <=> 2,4,6/3,5-Pentahydroxycyclohexanone + NADH + H+ (R01183, EC 1.1.1.18). Catalysed by myo-inositol 2-dehydrogenase / D-chiro-inositol 1-dehydrogenase: iolG (GHV40_02020).
2,4,6/3,5-Pentahydroxycyclohexanone <=> 3D-3,5/4-Trihydroxycyclohexane-1,2-dione. 2,4,6/3,5-Pentahydroxycyclohexanone <=> 3D-3,5/4-Trihydroxycyclohexane-1,2-dione + H2O (R02782, EC 4.2.1.44). Catalysed by inosose dehydratase: iolE (GHV40_02005).
3D-3,5/4-Trihydroxycyclohexane-1,2-dione <=> 5-Deoxy-D-glucuronate. 3D-3,5/4-Trihydroxycyclohexane-1,2-dione + H2O <=> 5-Deoxy-D-glucuronate (R08603, EC 3.7.1.22). Catalysed by 3D-(3,5/4)-trihydroxycyclohexane-1,2-dione acylhydrolase (decyclizing): iolD (GHV40_02010).
2-Deoxy-5-keto-D-gluconic acid <=> 2-Deoxy-5-keto-D-gluconic acid 6-phosphate. 2-Deoxy-5-keto-D-gluconic acid + ATP <=> 2-Deoxy-5-keto-D-gluconic acid 6-phosphate + ADP (R05661, EC 2.7.1.92). Catalysed by 5-dehydro-2-deoxygluconokinase: iolC (GHV40_02015).
D-Glucuronate <=> D-Fructuronate (R01482, EC 5.3.1.12). Catalysed by glucuronate isomerase: uxaC.
Pyridoxamine <=> Pyridoxal. Pyridoxamine + H2O + Oxygen <=> Pyridoxal + Ammonia + Hydrogen peroxide (R01710, EC 1.4.3.5). Catalysed by pyridoxamine 5'-phosphate oxidase: pdxH (GHV40_18245).
Pyridoxine <=> Pyridoxal. Pyridoxine + Oxygen <=> Pyridoxal + Hydrogen peroxide (R01711, EC 1.4.3.5). Catalysed by pyridoxamine 5'-phosphate oxidase: pdxH.
L-Threonine <=> Glycine. L-Threonine <=> Glycine + Acetaldehyde (R00751, EC 4.1.2.48). Catalysed by threonine aldolase: ltaE (GHV40_06685).
L-Rhamnose <=> L-Rhamnulose (R02437, EC 5.3.1.14). Catalysed by L-rhamnose isomerase / sugar isomerase: rhaI (GHV40_20920).
meso-2,6-Diaminoheptanedioate <=> L-Lysine. meso-2,6-Diaminoheptanedioate <=> L-Lysine + CO2 (R00451, EC 4.1.1.20). Catalysed by diaminopimelate decarboxylase: lysA (GHV40_03115).
2-Carboxy-2,5-dihydro-5-oxofuran-2-acetate <=> 2-Oxo-2,3-dihydrofuran-5-acetate. 2-Carboxy-2,5-dihydro-5-oxofuran-2-acetate <=> 2-Oxo-2,3-dihydrofuran-5-acetate + CO2 (R03470, EC 4.1.1.44). Catalysed by 4-carboxymuconolactone decarboxylase: pcaC (GHV40_12015).
(2E)-5-Methylhexa-2,4-dienoyl-CoA <=> 3-Hydroxy-5-methylhex-4-enoyl-CoA. (2E)-5-Methylhexa-2,4-dienoyl-CoA + H2O <=> 3-Hydroxy-5-methylhex-4-enoyl-CoA (R08093, EC 4.2.1.17). Catalysed by 3-hydroxyacyl-CoA dehydrogenase / enoyl-CoA hydratase / 3-hydroxybutyryl-CoA epimerase: GHV40_04175.
3-Hydroxy-5-methylhex-4-enoyl-CoA <=> 5-Methyl-3-oxo-4-hexenoyl-CoA. 3-Hydroxy-5-methylhex-4-enoyl-CoA + NAD+ <=> 5-Methyl-3-oxo-4-hexenoyl-CoA + NADH + H+ (R08094, EC 1.1.1.35). Catalysed by 3-hydroxyacyl-CoA dehydrogenase / enoyl-CoA hydratase / 3-hydroxybutyryl-CoA epimerase: GHV40_04175.
2-Hydroxy-2-hydropyrone-4,6-dicarboxylate <=> 2-Pyrone-4,6-dicarboxylate. 2-Hydroxy-2-hydropyrone-4,6-dicarboxylate + NAD+ <=> 2-Pyrone-4,6-dicarboxylate + NADH + H+ (R04278, EC 1.1.1.312). Catalysed by 2-hydroxy-4-carboxymuconate semialdehyde hemiacetal dehydrogenase: GHV40_04930.
2-Hydroxy-2-hydropyrone-4,6-dicarboxylate <=> 2-Pyrone-4,6-dicarboxylate. 2-Hydroxy-2-hydropyrone-4,6-dicarboxylate + NADP+ <=> 2-Pyrone-4,6-dicarboxylate + NADPH + H+ (R04279, EC 1.1.1.312). Catalysed by 2-hydroxy-4-carboxymuconate semialdehyde hemiacetal dehydrogenase: GHV40_04930.
2,3,4,5-Tetrahydrodipicolinate <=> N-Succinyl-2-L-amino-6-oxoheptanedioate. Succinyl-CoA + 2,3,4,5-Tetrahydrodipicolinate + H2O <=> CoA + N-Succinyl-2-L-amino-6-oxoheptanedioate (R04365, EC 2.3.1.117). Catalysed by 2,3,4,5-tetrahydropyridine-2,6-dicarboxylate N-succinyltransferase: dapD (GHV40_20790).
3-Sulfocatechol <=> 2-Hydroxymuconate. 3-Sulfocatechol + Oxygen + H2O <=> 2-Hydroxymuconate + Sulfite (R07795, EC 1.13.11.2). Catalysed by catechol 2,3-dioxygenase: GHV40_18585.
Ethanol <=> Acetaldehyde. Ethanol + 2 Ferricytochrome c <=> 2 Ferrocytochrome c + Acetaldehyde + 2 H+ (R05198, EC 1.1.2.8). Catalysed by alcohol dehydrogenase (cytochrome c): GHV40_13485.
2-Chloroethanol <=> Chloroacetaldehyde. 2-Chloroethanol + 2 Ferricytochrome c <=> Chloroacetaldehyde + 2 Ferrocytochrome c + 2 H+ (R05285, EC 1.1.2.8). Catalysed by alcohol dehydrogenase (cytochrome c): GHV40_13485.
trans-3-Chloro-2-propene-1-ol <=> trans-3-Chloroallyl aldehyde. trans-3-Chloro-2-propene-1-ol + NAD+ <=> trans-3-Chloroallyl aldehyde + NADH + H+ (R05233, EC 1.1.1.1). Catalysed by S-(hydroxymethyl)glutathione dehydrogenase / alcohol dehydrogenase: GHV40_04515.
cis-3-Chloro-2-propene-1-ol <=> cis-3-Chloroallyl aldehyde. cis-3-Chloro-2-propene-1-ol + NAD+ <=> cis-3-Chloroallyl aldehyde + NADH + H+ (R05234, EC 1.1.1.1). Catalysed by S-(hydroxymethyl)glutathione dehydrogenase / alcohol dehydrogenase: GHV40_04515.
3-Vinylcatechol <=> 2-Hydroxy-6-oxoocta-2,4,7-trienoate. 3-Vinylcatechol + Oxygen <=> 2-Hydroxy-6-oxoocta-2,4,7-trienoate (R05404, EC 1.13.11.2). Catalysed by catechol 2,3-dioxygenase: GHV40_18585.
4-Chlorocatechol <=> 5-Chloro-2-hydroxymuconic semialdehyde. 4-Chlorocatechol + Oxygen <=> 5-Chloro-2-hydroxymuconic semialdehyde (R05406, EC 1.13.11.2). Catalysed by catechol 2,3-dioxygenase: GHV40_18585.
1-Hydroxymethylnaphthalene <=> 1-Naphthaldehyde. 1-Hydroxymethylnaphthalene + NAD+ <=> 1-Naphthaldehyde + NADH + H+ (R06917, EC 1.1.1.1). Catalysed by S-(hydroxymethyl)glutathione dehydrogenase / alcohol dehydrogenase: GHV40_04515.
(2-Naphthyl)methanol <=> 2-Naphthaldehyde. (2-Naphthyl)methanol + NAD+ <=> 2-Naphthaldehyde + NADH + H+ (R06927, EC 1.1.1.1). Catalysed by S-(hydroxymethyl)glutathione dehydrogenase / alcohol dehydrogenase: GHV40_04515.
Phenylacetonitrile <=> Phenylacetic acid. Phenylacetonitrile + 2 H2O <=> Phenylacetic acid + Ammonia (R07855, EC 3.5.5.1). Catalysed by nitrilase: GHV40_19460.
Benzonitrile <=> Benzoate. Benzonitrile + 2 H2O <=> Benzoate + Ammonia (R05591, EC 3.5.5.1). Catalysed by nitrilase: GHV40_19460.
1D-chiro-Inositol <=> 1-Keto-D-chiro-inositol. 1D-chiro-Inositol + NAD+ <=> 1-Keto-D-chiro-inositol + NADH + H+ (R09951, EC 1.1.1.369). Catalysed by myo-inositol 2-dehydrogenase / D-chiro-inositol 1-dehydrogenase: iolG.

Modules complete in this genome:
Pentose phosphate pathway, oxidative phase, glucose-6P => ribulose-5P (M00006)
Pentose phosphate pathway, non-oxidative phase, fructose-6P => ribose-5P (M00007)
Entner-Doudoroff pathway, glucose-6P => glyceraldehyde-3P + pyruvate (M00008)
CAM (Crassulacean acid metabolism), light (M00169)
